De Novo Triacylglycerol Biosynthesis TG(18:1(9Z)/22:0/18:3(6Z,9Z,12Z)) (SMP0022218, PW023093)

Organism: Homo sapiens
Category: Metabolite Pathway / Metabolic

Reactions:
1. NADH + Dihydroxyacetone phosphate + Hydrogen Ion => NAD + Glycerol 3-phosphate; catalysed by Glycerol-3-phosphate dehydrogenase [NAD(+)], cytoplasmic (GPD1)
2. Oleoyl-CoA + Glycerol 3-phosphate => Coenzyme A + LPA(18:1(9Z)/0:0); catalysed by Glycerol-3-phosphate acyltransferase 1, mitochondrial (GPAM)
3. LPA(18:1(9Z)/0:0) + Docosanoyl-CoA => Coenzyme A + PA(18:1(9Z)/22:0); catalysed by 1-acyl-sn-glycerol-3-phosphate acyltransferase alpha (AGPAT1)
4. Water + PA(18:1(9Z)/22:0) => DG(18:1(9Z)/22:0/0:0) + Phosphate; catalysed by Phosphatidate phosphatase LPIN1 (LPIN1)
5. gamma-Linolenoyl-CoA + DG(18:1(9Z)/22:0/0:0) => TG(18:1(9Z)/22:0/18:3(6Z,9Z,12Z)) + Coenzyme A; catalysed by Diacylglycerol O-acyltransferase 1 (DGAT1)

Linked pathways:
Glycolysis via Dihydroxyacetone phosphate

Proteins:
1-acyl-sn-glycerol-3-phosphate acyltransferase alpha (AGPAT1, Q99943); Diacylglycerol O-acyltransferase 1 (DGAT1, O75907); Glycerol-3-phosphate acyltransferase 1, mitochondrial (GPAM, Q9HCL2); Glycerol-3-phosphate dehydrogenase [NAD(+)], cytoplasmic (GPD1, P21695); Phosphatidate phosphatase LPIN1 (LPIN1, Q14693)

Metabolites:
Coenzyme A; DG(18:1(9Z)/22:0/0:0); Dihydroxyacetone phosphate; Docosanoyl-CoA; Glycerol 3-phosphate; Hydrogen Ion; LPA(18:1(9Z)/0:0); NAD; NADH; Oleoyl-CoA; PA(18:1(9Z)/22:0); Phosphate; TG(18:1(9Z)/22:0/18:3(6Z,9Z,12Z)); Water; gamma-Linolenoyl-CoA

Summary:
A triglyceride (TG, triacylglycerol, TAG, or triacylglyceride) is an ester derived from glycerol and three fatty acids. Triglycerides are the main constituents of body fat in humans and other animals, as well as vegetable fat. They are also present in the blood to enable the bidirectional transference of adipose fat and blood glucose from the liver, and are a major component of human skin oils. (Wikipedia) De novo biosynthesis of triglycerides is also known as the phosphatidic acid pathway, and it is mainly associated with the liver and adipose tissue. All membrane-localized enzymes are coloured dark green in the image. First, dihydroxyacetone phosphate (or glycerone phosphate) from glycolysis is used by the cytosolic enzyme glycerol-3-phosphate dehydrogenase [NAD(+)] to synthesize sn-glycerol 3-phosphate. Second, the mitochondrial outer membrane enzyme glycerol-3-phosphate acyltransferase esterifies an acyl-group to the sn-1 position of sn-glycerol 3-phosphate to form 1-acyl-sn-glycerol 3-phosphate (lysophosphatidic acid or LPA). The next three steps are localized to the endoplasmic reticulum membrane. The enzyme 1-acyl-sn-glycerol-3-phosphate acyltransferase converts LPA into phosphatidic acid (1,2-diacyl-sn-glycerol 3-phosphate) by esterifying an acyl-group to the sn-2 position of the glycerol backbone. Next, magnesium-dependent phosphatidate phosphatase catalyzes the conversion of phosphatidic acid into diacylglycerol. Last, the enzyme diacylglycerol O-acyltransferase synthesizes triacylglycerol from diacylglycerol and a fatty acyl-CoA.

References:
PMID 18238778, PMID 21873652, PMID 16214399, PMID 8944226, PMID 24549054, PMID 7772607, PMID 14702039, PMID 17974005